Cysteine and methionine metabolism in Christensenella hongkongensis
Subsystem of 270498.27 (emmamglass/ProbioticsAndWomensHealth), a genome-scale metabolic model of Christensenella hongkongensis. It holds 25 reactions and 33 genes.
The model file names no subsystems; reactions are grouped by the subsystem or pathway that their identifiers have in BiGG, VMH, KEGG or MetaCyc, so a group may be only a fragment of its pathway.
The model names genes by KEGG entries, such as cmiu:B1H56_13670. These are probably homologs, not this organism's own genes.

- L-Cystine + H2O ⇌ Thiocysteine + NH3 + Pyruvate in the cytosol. L-Cystine L-Cysteine-Lyase (Deaminating) (EC 4.4.1.1, 4.4.1.8), encoded by cmiu:B1H56_13670 or fia:NA23_01565.
- 2,3-diketo5-methylthio-1-phosphopentane ⇌ 2-Hydroxy-3-keto-5-methylthiopentenyl-1-phosphate in the cytosol. 2,3-Diketo-5-Methylthiopentyl-1-Phosphate Keto---Enol-Isomerase (EC 3.1.3.77, 5.3.2.5), encoded by arf:AR1Y2_1804.
- L-Homoserine + Succinyl-CoA → CoA + O-Succinyl-L-homoserine in the cytosol. Homoserine O-Succinyltransferase (EC 2.3.1.46), encoded by cmiu:B1H56_05465.
- O-Succinyl-L-homoserine + H2O → Succinate + 2-Oxobutyrate + NH3 + H+ in the cytosol. METBALT-RXN (EC 2.5.1.48, 4.3.1.-), encoded by oih:OB2949.
- L-Cysteine + O-Succinyl-L-homoserine → (2R)-2-azaniumyl-4-{[(2R)-2-azaniumyl-2-carboxylatoethyl]sulfanyl}butanoate + Succinate + H+ in the cytosol. O-Succinylhomoserine (Thiol)-Lyase (EC 2.5.1.48, 4.2.99.9), encoded by oih:OB2949.
- H2O + (2R)-2-azaniumyl-4-{[(2R)-2-azaniumyl-2-carboxylatoethyl]sulfanyl}butanoate → NH3 + Pyruvate + Homocysteine in the cytosol. Beta-cystathionase (EC 4.4.1.8), encoded by cmiu:B1H56_13670 or fia:NA23_01565.
- Homocysteine + 5-Methyltetrahydropteroyltri-L-glutamate → L-Methionine + Tetrahydropteroyltri-L-glutamate in the cytosol. 5-Methyltetrahydropteroyltriglutamate---Homocysteine S-Methyltransferase (EC 2.1.1.14), encoded by palb:EJC50_09070.
- 5-Methyltetrahydrofolate + Homocysteine ⇌ L-Methionine + Tetrahydrofolate in the cytosol. 5-Methyltetrahydrofolate:L-homocysteine S-methyltransferase (EC 2.1.1.13), encoded by cmiu:B1H56_12615 or dtu:Dtur_0729 or daa:AKL17_2636 or cmiu:B1H56_02540 or aar:Acear_1072.
- H2O + ATP + L-Methionine → Phosphate + PPi + S-Adenosyl-L-methionine + H+ in the cytosol. Methionine Adenosyltransferase (EC 2.5.1.6), encoded by cmiu:B1H56_08775.
- DNA cytosine + S-Adenosyl-L-methionine ⇌ DNA 5-methylcytosine + S-Adenosyl-homocysteine + H+ in the cytosol. DNA (cytosine-5-)-methyltransferase (EC 2.1.1.37), encoded by dsw:QR90_05065 or absi:A9CBEGH2_04790 or mbh:MMB_0688 or plh:VT85_23895 or nmd:NMBG2136_0292 or sgq:SGLAD_v1c04160.
- H2O + S-Adenosyl-homocysteine ⇌ Homocysteine + Adenosine in the cytosol. ADENOSYLHOMOCYSTEINASE-RXN (EC 3.3.1.1), encoded by cmiu:B1H56_04745.
- S-Adenosyl-L-methionine + H+ → CO2 + S-Adenosylmethioninamine in the cytosol. Adenosylmethionine Decarboxylase (EC 4.1.1.50), encoded by cmiu:B1H56_09320.
- Putrescine + S-Adenosylmethioninamine ⇌ 5-Methylthioadenosine + Spermidine + H+ in the cytosol. Putrescine Aminopropyltransferase (EC 2.5.1.16), encoded by cmiu:B1H56_09315.
- Spermine + H+ + 5-Methylthioadenosine ⇌ Spermidine + S-Adenosylmethioninamine in the cytosol. S-Adenosylmethioninamine:Spermidine 3-Aminopropyltransferase (EC 2.5.1.16, 2.5.1.22), encoded by cmiu:B1H56_09315.
- Acetyl-CoA + L-Homoserine → CoA + O-Acetyl-L-homoserine in the cytosol. Acetyl-CoA:L-homoserine O-acetyltransferase (EC 2.3.1.31), encoded by cmiu:B1H56_05465.
- O-Acetyl-L-homoserine + L-Cysteine → Acetate + H+ + Cystathionine in the cytosol. O-Acetyl-L-Homoserine Succinate-Lyase (Adding Cysteine) (EC 2.5.1.48), encoded by oih:OB2949.
- H2S + O-Acetyl-L-homoserine → Acetate + Homocysteine in the cytosol. O-Acetyl-L-Homoserine:Hydrogen Sulfide S-(3-Amino-3-Carboxypropyl)Transferase (EC 2.5.1.49, 4.2.99.10), encoded by cmiu:B1H56_07715 or tpi:TREPR_0229 or cth:Cthe_1842.
- Acetyl-CoA + L-Serine ⇌ CoA + O-Acetyl-L-serine in the cytosol. Serine Acetyltransferase (EC 2.3.1.30), encoded by cmiu:B1H56_05480.
- H2S + O-Acetyl-L-serine → Acetate + L-Cysteine in the cytosol. Cysteine Synthase (EC 2.5.1.47, 2.5.1.65), encoded by cmiu:B1H56_05460 or cki:Calkr_1148 or cmiu:B1H56_02410 or pfla:Pflav_073950.
- H2O + L-Cysteine → NH3 + Pyruvate + H+ + H2S in the cytosol. L-Cysteine Hydrogen-Sulfide-Lyase (Deaminating; Pyruvate-Forming) (EC 4.1.99.1, 4.4.1.1, 4.4.1.28), encoded by cmiu:B1H56_13670 or fia:NA23_01565.
- Mercaptopyruvate + L-Glutamate ⇌ 2-Oxoglutarate + L-Cysteine in the cytosol. CGT (EC 2.6.1.1, 2.6.1.3), encoded by cmiu:B1H56_14150.
- L-Cysteate + 2-Oxoglutarate ⇌ 3-Sulfopyruvate + L-Glutamate in the cytosol. L-Cysteate:2-oxoglutarate aminotransferase (EC 2.6.1.1), encoded by cmiu:B1H56_14150.
- 3-Sulfinoalanine + 2-Oxoglutarate ⇌ 3-Sulfinopyruvate + L-Glutamate in the cytosol. 3-Sulfino-L-Alanine:2-Oxoglutarate Aminotransferase (EC 2.6.1.1), encoded by cmiu:B1H56_14150.
- methylthioribose-1-phosphate ⇌ methylthioribulose-1-phosphate in the cytosol. 5-Methylthio-5-deoxy-D-ribose-1-phosphate ketol-isomerase (EC 5.3.1.23), encoded by cmiu:B1H56_02705.
- 3-Mercaptolactate + NAD ⇌ NADH + H+ + Mercaptopyruvate in the cytosol. 3-Mercaptolactate:NAD+ oxidoreductase (EC 1.1.1.27), encoded by aft:BBF96_14765 or cmiu:B1H56_01465.